Path2Models BMID000000142357: Glutathione metabolism
Organism: Chlamydia trachomatis D/SotonD6
4 reactions and 5 genes.
The model assigns no subsystems; reactions are grouped by the KEGG pathway of their KEGG reaction, so a group may be only a fragment of its pathway. Arrows are two-way because the pipeline did not curate directions.

1. 6-phospho-D-gluconate:NADP+ 2-oxidoreductase (decarboxylating), EC 1.1.1.-, 1.1.1.44
   CO(2) + D-ribulose 5-phosphate(2-) + NADPH <-> 6-phosphonatooxy-D-gluconate + NADP(+)  (intracellular)
   Genes: SOTOND6_00066 or MetaCyc_GJU4_67_MONOMER

2. D-glucose-6-phosphate:NADP+ 1-oxidoreductase, EC 1.1.1.49
   H(+) + 6-O-phosphono-D-glucono-1,5-lactone + NADPH <-> NADP(+) + beta-D-glucose 6-phosphate(2-)  (intracellular)
   Genes: SOTOND6_00190 or MetaCyc_GJU4_194_MONOMER

3. L-cysteinylglycine dipeptidase, EC 3.4.11.1, 3.4.11.2, 3.4.11.23, 3.4.13.-, 3.4.13.18, 3.4.13.3
   H2O + L-cysteinylglycine <-> glycine + L-cysteine zwitterion  (intracellular)
   Genes: SOTOND6_00047

4. R04951, EC 3.4.11.1, 3.4.11.2, 3.4.11.23, 3.4.13.-
   H2O + R-S-Cysteinylglycine <-> S-alkyl-L-cysteine + glycine  (intracellular)
   Genes: SOTOND6_00047

Genes: SOTOND6_00066, MetaCyc_GJU4_67_MONOMER, SOTOND6_00190, MetaCyc_GJU4_194_MONOMER, SOTOND6_00047